One subsystem of Lactobacillus salivarius strain NCIMB8817 (Tjmoutinho/Lactobacillus), a genome-scale metabolic model of Ligilactobacillus salivarius: 3 reactions and 5 genes.
The model file names no subsystems; reactions are grouped by the subsystem or pathway that their identifiers have in BiGG, VMH, KEGG or MetaCyc, so a group may be only a fragment of its pathway.

- NAD + Glycerol <-> NADH + H+ + Glycerone in the cytosol. glycerol:NAD+ 2-oxidoreductase (EC 1.1.1.6), encoded by 1624__SBML_DOTISBML_DOT__peg_._47 or 1624__SBML_DOTISBML_DOT__peg_._47.
- ATP + Glycerol <-> ADP + H+ + Glycerol-3-phosphate in the cytosol. ATP:glycerol 3-phosphotransferase (EC 2.7.1.30), encoded by 1624__SBML_DOTISBML_DOT__peg_._702.
- NAD + Glycerol <-> NADH + H+ + D-Glyceraldehyde in the cytosol. Glycerol:NAD+ oxidoreductase (EC 1.1.1.-, 1.1.1.1, 1.1.1.21), encoded by 1624__SBML_DOTISBML_DOT__peg_._456 or 1624__SBML_DOTISBML_DOT__peg_._501 or 1624__SBML_DOTISBML_DOT__peg_._607.

Subsystem: Glycerolipid metabolism